Pathway: Lysine biosynthesis - Enterococcus faecalis 62
KEGG pathway efl00300
Organism: Enterococcus faecalis 62 (Prokaryotes > Bacteria > Bacilli > Enterococcus)
Derived from the reference map by orthology, which does not show that the pathway is active here.
Class: Metabolism > Amino acid metabolism

Lysine biosynthesis, acetyl-DAP pathway, aspartate => lysine (module M00525, complete in this genome)
1) L-Aspartate => 4-Phospho-L-aspartate. ATP + L-Aspartate <=> ADP + 4-Phospho-L-aspartate (R00480, EC 2.7.2.4). Catalysed by aspartate kinase: EF62_0701.
2) 4-Phospho-L-aspartate => L-Aspartate 4-semialdehyde. L-Aspartate 4-semialdehyde + Orthophosphate + NADP+ <=> 4-Phospho-L-aspartate + NADPH + H+ (R02291, EC 1.2.1.11). Catalysed by aspartate-semialdehyde dehydrogenase: asd (EF62_1628).
3) L-Aspartate 4-semialdehyde => (2S,4S)-4-Hydroxy-2,3,4,5-tetrahydrodipicolinate. L-Aspartate 4-semialdehyde + Pyruvate <=> (2S,4S)-4-Hydroxy-2,3,4,5-tetrahydrodipicolinate + H2O (R10147, EC 4.3.3.7). Catalysed by 4-hydroxy-tetrahydrodipicolinate synthase: dapA (EF62_1629).
4) (2S,4S)-4-Hydroxy-2,3,4,5-tetrahydrodipicolinate => 2,3,4,5-Tetrahydrodipicolinate. 2,3,4,5-Tetrahydrodipicolinate + NAD+ + H2O <=> (2S,4S)-4-Hydroxy-2,3,4,5-tetrahydrodipicolinate + NADH + H+ (R04198, EC 1.17.1.8). Catalysed by 4-hydroxy-tetrahydrodipicolinate reductase: dapB (EF62_1936). Alternatively: 2,3,4,5-Tetrahydrodipicolinate + NADP+ + H2O <=> (2S,4S)-4-Hydroxy-2,3,4,5-tetrahydrodipicolinate + NADPH + H+ (R04199, EC 1.17.1.8). Catalysed by 4-hydroxy-tetrahydrodipicolinate reductase: dapB.
5) 2,3,4,5-Tetrahydrodipicolinate => N-Acetyl-L-2-amino-6-oxopimelate. 2,3,4,5-Tetrahydrodipicolinate + Acetyl-CoA + H2O <=> N-Acetyl-L-2-amino-6-oxopimelate + CoA (R04364, EC 2.3.1.89). Catalysed by tetrahydrodipicolinate N-acetyltransferase: EF62_1584.
6) N-Acetyl-L-2-amino-6-oxopimelate => N6-Acetyl-LL-2,6-diaminoheptanedioate. N6-Acetyl-LL-2,6-diaminoheptanedioate + 2-Oxoglutarate <=> N-Acetyl-L-2-amino-6-oxopimelate + L-Glutamate (R04467, EC 2.6.1.-). Catalysed by aminotransferase: EF62_2082.
7) N6-Acetyl-LL-2,6-diaminoheptanedioate <=> LL-2,6-Diaminoheptanedioate. N6-Acetyl-LL-2,6-diaminoheptanedioate + H2O <=> Acetate + LL-2,6-Diaminoheptanedioate (R02733, EC 3.5.1.47). Catalysed by N-acetyldiaminopimelate deacetylase: EF62_1585.
8) LL-2,6-Diaminoheptanedioate <=> meso-2,6-Diaminoheptanedioate (R02735, EC 5.1.1.7). Catalysed by diaminopimelate epimerase: dapF (EF62_0786).
9) meso-2,6-Diaminoheptanedioate => L-Lysine. meso-2,6-Diaminoheptanedioate <=> L-Lysine + CO2 (R00451, EC 4.1.1.20). Catalysed by diaminopimelate decarboxylase: lysA (EF62_1884).

Further reactions
N-Succinyl-LL-2,6-diaminoheptanedioate => LL-2,6-Diaminoheptanedioate. N-Succinyl-LL-2,6-diaminoheptanedioate + H2O <=> Succinate + LL-2,6-Diaminoheptanedioate (R02734, EC 3.5.1.18). Catalysed by succinyl-diaminopimelate desuccinylase: EF62_0249.
meso-2,6-Diaminoheptanedioate => UDP-N-acetylmuramoyl-L-alanyl-gamma-D-glutamyl-meso-2,6-diaminopimelate. ATP + UDP-N-acetylmuramoyl-L-alanyl-D-glutamate + meso-2,6-Diaminoheptanedioate <=> ADP + Orthophosphate + UDP-N-acetylmuramoyl-L-alanyl-gamma-D-glutamyl-meso-2,6-diaminopimelate (R02788, EC 6.3.2.13). Catalysed by UDP-N-acetylmuramoyl-L-alanyl-D-glutamate--2,6-diaminopimelate ligase: murE (EF62_1038).
UDP-N-acetylmuramoyl-L-alanyl-gamma-D-glutamyl-meso-2,6-diaminopimelate => UDP-N-acetylmuramoyl-L-alanyl-D-glutamyl-6-carboxy-L-lysyl-D-alanyl-D-alanine. ATP + UDP-N-acetylmuramoyl-L-alanyl-gamma-D-glutamyl-meso-2,6-diaminopimelate + D-Alanyl-D-alanine <=> ADP + Orthophosphate + UDP-N-acetylmuramoyl-L-alanyl-D-glutamyl-6-carboxy-L-lysyl-D-alanyl-D-alanine (R04617, EC 6.3.2.10). Catalysed by UDP-N-acetylmuramoyl-tripeptide--D-alanyl-D-alanine ligase: murF (EF62_1217).
L-Homoserine <=> L-Aspartate 4-semialdehyde. L-Homoserine + NAD+ <=> L-Aspartate 4-semialdehyde + NADH + H+ (R01773, EC 1.1.1.3). Catalysed by homoserine dehydrogenase: EF62_2640.
L-Homoserine <=> L-Aspartate 4-semialdehyde. L-Homoserine + NADP+ <=> L-Aspartate 4-semialdehyde + NADPH + H+ (R01775, EC 1.1.1.3). Catalysed by homoserine dehydrogenase: EF62_2640.

Modules complete in this genome
Lysine biosynthesis, acetyl-DAP pathway, aspartate => lysine (M00525)
